Thiamine metabolism in Lactobacillus ruminis ATCC 27782
Subsystem of AGORA2 Lactobacillus ruminis ATCC 27782, a genome-scale metabolic model of Lactobacillus ruminis ATCC 27782, version 2.01. It holds 6 reactions and 9 genes.
Reactions are grouped by the subsystem they have in other AGORA2 strains.

- Adenylyl-[ThiS protein] + S-sulfanylcysteine-[IscS protein] + NADPH <=> AMP + HS-[IscS protein] + NADP+ + Thiocarboxy-[ThiS protein] in the cytoplasm. tRNA uracil 4-sulfurtransferase, encoded by 1069534.5.1419_15.peg.
- H2O + thiamine(1+) triphosphate(4-) => H+ + phosphate + Thiamine diphosphate in the cytoplasm. Thiamine-Triphosphatase (EC 3.6.1.28), encoded by hisE [WP_003692639.1].
- ATP + L-cysteine + 1-deoxy-D-xylulose 5-phosphate + L-tyrosine => 4-Hydroxy-benzyl alcohol + 4-Methyl-5-(2-phosphoethyl)-thiazole + L-alanine + AMP + CO2 + H2O + H+ + Diphosphate in the cytoplasm. thiazole phosphate synthesis, encoded by (LRC_RS06665 [WP_014073709.1] or LRC_RS06665 or LRC_RS06875 or LRC_RS06660 [WP_014073708.1]) and unknown genes and thiI [LRC_RS06870] and unknown gene.
- ATP + Thiamin => AMP + H+ + Thiamine diphosphate in the cytoplasm. Thiamin Pyrophosphokinase (Ec 2.7.6.2), encoded by LRC_RS06350.
- H2O + Thiamin => 4-Amino-5-hydroxymethyl-2-methylpyrimidine + 4-Methyl-5-(2-hydroxyethyl)-thiazole + H+ in the cytoplasm. thiaminase (EC 3.5.99.2), encoded by nagB [WP_014074141.1] or nagB [LRC_RS09140].
- ATP + Thiamin monophosphate => ADP + Thiamine diphosphate in the cytoplasm. thiamine-phosphate kinase (EC 2.7.4.16), encoded by LRC_RS04830 [WP_014073394.1] or LRC_RS04830.